Pentose and glucuronate interconversions in Prevotella pectinovora
Subsystem of 1602169.0 (lanl/friendlyNets), a genome-scale metabolic model of Prevotella pectinovora. It holds 17 reactions and 14 genes.
The model file names no subsystems; reactions are grouped by the subsystem or pathway that their identifiers have in BiGG, VMH, KEGG or MetaCyc, so a group may be only a fragment of its pathway.

1. UDP-glucose:NAD+ 6-oxidoreductase, EC 1.1.1.22
   UDP-glucose + H2O + 2 NAD <-> UDPglucuronate + 2 NADH + 3 H+  (cytosol)
   Genes: KIP61449.1

2. ATP:D-xylulose 5-phosphotransferase, EC 2.7.1.17
   D-Lyxulose + ATP -> D-Xylulose5-phosphate + ADP + H+  (cytosol)
   Genes: KIP63083.1

3. L-ribulose-5-phosphate 4-epimerase, EC 5.1.3.4
   L-ribulose-5-phosphate <-> D-Xylulose5-phosphate  (cytosol)
   Genes: KIP62765.1

4. ATP:D-ribulose 5-phosphotransferase, EC 2.7.1.16, 2.7.1.47
   D-Ribulose + ATP -> ADP + H+ + D-Ribulose5-phosphate  (cytosol)
   Genes: KIP62763.1

5. 5-Dehydro-4-deoxy-D-glucuronate ketol-isomerase, EC 5.3.1.17
   5-Dehydro-4-deoxy-D-glucuronate <-> 2,5-Diketo-3-deoxy-D-gluconate  (cytosol)
   Genes: KIP64965.1

6. 2-Dehydro-3-deoxy-D-gluconate:NAD+ 5-oxidoreductase, EC 1.1.1.125, 1.1.1.127
   2-keto-3-deoxygluconate + NAD <-> NADH + H+ + 2,5-Diketo-3-deoxy-D-gluconate  (cytosol)
   Genes: KIP63573.1

7. L-Arabinose aldose-ketose-isomerase, EC 5.3.1.4
   L-Arabinose <-> L-Ribulose  (cytosol)
   Genes: KIP62764.1

8. ATP:L-ribulose 5-phosphotransferase, EC 2.7.1.16
   ATP + L-Ribulose -> ADP + H+ + L-ribulose-5-phosphate  (cytosol)
   Genes: KIP62763.1

9. D-Galacturonate aldose-ketose-isomerase, EC 5.3.1.12
   D-Galacturonate <-> D-Tagaturonate  (cytosol)
   Genes: KIP62780.1

10. D-Altronate:NAD+ 3-oxidoreductase, EC 1.1.1.58
   D-Altronate + NAD <-> NADH + H+ + D-Tagaturonate  (cytosol)
   Genes: KIP61609.1

11. D-Galacturonate aldose-ketose-isomerase, EC 5.3.1.12
   galacturonate <-> D-Tagaturonate  (cytosol)
   Genes: KIP62780.1

12. ATP:L-xylulose 1-phosphotransferase, EC 2.7.1.5
   L-Lyxulose + ATP -> L-Xylulose 1-phosphate + ADP + H+  (cytosol)
   Genes: KIP62530.1

13. D-altronate hydro-lyase (2-dehydro-3-deoxy-D-gluconate-forming), EC 4.2.1.7
   D-Altronate -> H2O + 2-keto-3-deoxygluconate  (cytosol)
   Genes: KIP61577.1

14. D-Mannonate:NAD+ 5-oxidoreductase, EC 1.1.1.57
   D-Mannonate + NAD <-> D-Fructuronate + NADH + H+  (cytosol)
   Genes: KIP61610.1

15. D-glucuronate aldose-ketose-isomerase, EC 5.3.1.12
   Glucuronate <-> D-Fructuronate  (cytosol)
   Genes: KIP62780.1

16. D-mannonate hydro-lyase, EC 4.2.1.8
   D-Mannonate -> H2O + 2-keto-3-deoxygluconate  (cytosol)
   Genes: KIP61611.1

17. L-lyxose aldose-ketose-isomerase, EC 5.3.1.-
   L-Lyxulose <-> L-Lyxose  (cytosol)
   Genes: KIP62529.1

Genes: KIP61449.1, KIP63083.1, KIP62765.1, KIP62763.1, KIP64965.1, KIP62764.1, KIP63573.1, KIP62780.1, KIP61609.1, KIP62530.1, KIP61577.1, KIP61610.1, KIP61611.1, KIP62529.1